Cholesterol metabolism in Blautia nov ERR2230061
Subsystem of AGORA2 Blautia nov ERR2230061, a genome-scale metabolic model of Blautia nov ERR2230061, version 2.01. It holds 4 reactions and 3 genes.

- Dimethylallyl diphosphate + Isopentenyl diphosphate → Geranyl diphosphate + Diphosphate in the cytosol. Dimethylallyltranstransferase (EC 2.5.1.1), encoded by unknown genes and ERR2230061.contigs.RAST.CDS.2083 and unknown gene.
- Geranyl diphosphate + Isopentenyl diphosphate → Farnesyl diphosphate + Diphosphate in the cytosol. Geranyltranstransferase (EC 2.5.1.10), encoded by unknown gene and ERR2230061.contigs.RAST.CDS.2083 and unknown genes.
- Farnesyl diphosphate + Isopentenyl diphosphate → 2-trans,6-trans,10-trans-geranylgeranyl diphosphate(3-) + Diphosphate in the cytosol. Farnesyltranstransferase (EC 2.5.1.29), encoded by ERR2230061.contigs.RAST.CDS.1297.
- Farnesyl diphosphate + Isopentenyl diphosphate → Diphosphate + trans,trans,cis-Geranylgeranyl diphosphate in the cytosol. Farnesyltranstransferase (Trans, Trans, Cis-Geranylgeranyl Diphosphate-Generating) (EC 2.5.1.-), encoded by ERR2230061.contigs.RAST.CDS.536.